One subsystem of Path2Models BMID000000142728, a genome-scale metabolic model of Mycobacterium chubuense (strain NBB4): 2 reactions and 5 genes.
The model assigns no subsystems; reactions are grouped by the KEGG pathway of their KEGG reaction, so a group may be only a fragment of its pathway. Arrows are two-way because the pipeline did not curate directions.

reaction | equation | compartment | EC | gene rule | PMID
acetaldehyde:NAD+ oxidoreductase (CoA-acetylating) | H(+) + NADH(2-) + acetyl-CoA(4-) <-> CoA + acetaldehyde + NAD(+) | intracellular | 1.2.1.10 | Mycch_1189 or Mycch_1596 or Mycch_4600 | -
4-hydroxy-2-oxopentanoate pyruvate-lyase (acetaldehyde-forming) | pyruvate + acetaldehyde <-> 4-hydroxy-2-oxopentanoate | intracellular | 4.1.3.39 | Mycch_1595 or Mycch_4599 | -

Subsystem: Dioxin degradation